Path2Models BMID000000140439: Porphyrin and chlorophyll metabolism
Organism: Weeksella virosa (strain ATCC 43766 / DSM 16922 / JCM 21250 / NBRC 16016 / NCTC 11634 / CL345/78)
33 reactions and 30 genes.
The model assigns no subsystems; reactions are grouped by the KEGG pathway of their KEGG reaction, so a group may be only a fragment of its pathway. Arrows are two-way because the pipeline did not curate directions.

1. protoheme ferro-lyase (protoporphyrin-forming) (MNXR55401_i), EC 4.99.1.1
   2 H(+) + heme b <=> Fe(2+) + Protoporphyrin  (intracellular)
   Genes: Weevi_0425 or MetaCyc_GHXX_435_MONOMER
   KEGG R00310

2. Fe(II):oxygen oxidoreductase (MNXR2250_i), EC 1.16.3.1
   4 H(+) + 4 Fe(2+) + dioxygen <=> 4 Fe(3+) + 2 H2O  (intracellular)
   Genes: Weevi_1903 or Weevi_2011 or MetaCyc_GHXX_2086_MONOMER
   KEGG R00078

3. protoporphyrinogen-IX:oxygen oxidoreductase (MNXR56673_i), EC 1.3.3.4
   3 hydrogen peroxide + Protoporphyrin <=> protoporphyrinogen(2-) + 3 dioxygen  (intracellular)
   KEGG R03222

4. Coproporphyrinogen:oxygen oxidoreductase(decarboxylating) (MNXR1272_i), EC 1.3.3.3
   2 H(+) + dioxygen + coproporphyrinogen III(4-) <=> 2 CO(2) + 2 H2O + protoporphyrinogen(2-)  (intracellular)
   Genes: Weevi_1359 or Weevi_2067
   KEGG R03220

5. coproporphyrinogen-III:S-adenosyl-L-methionine oxidoreductase(decarboxylating) (MNXR1273_i), EC 1.3.99.22
   2 CO(2) + 2 5'-deoxyadenosine + protoporphyrinogen(2-) + 2 L-methionine zwitterion <=> 2 S-adenosyl-L-methionine + coproporphyrinogen III(4-)  (intracellular)
   Genes: Weevi_1359 or Weevi_2067 or MetaCyc_GHXX_1410_MONOMER or MetaCyc_GHXX_2142_MONOMER
   KEGG R06895

6. S-adenosyl-L-methionine:magnesium-protoporphyrin-IX O-methyltransferase (MNXR51131_i), EC 2.1.1.11
   S-adenosyl-L-homocysteine + magnesium-protoporphyrin IX 13-monomethyl ester <=> S-adenosyl-L-methionine + Mg-protoporphyrin  (intracellular)
   KEGG R04237

7. S-adenosyl-L-methionine:precorrin-4 C11 methyltransferase (MNXR4113_i), EC 2.1.1.133
   H(+) + precorrin-5(8-) + S-adenosyl-L-homocysteine <=> precorrin-4(8-) + S-adenosyl-L-methionine  (intracellular)
   KEGG R05181

8. Magnesium-protoporphyrin IX chelatase (MNXR55730_i), EC 6.6.1.1
   H2O + ATP + Mg(2+) + Protoporphyrin <=> 3 H(+) + ADP + phosphate + Mg-protoporphyrin  (intracellular)
   Genes: MetaCyc_GHXX_1544_MONOMER
   KEGG R03877

9. Uroporphyrinogen-III carboxy-lyase (MNXR5288_i), EC 4.1.1.37
   4 H(+) + uroporphyrinogen III(8-) <=> 4 CO(2) + coproporphyrinogen III(4-)  (intracellular)
   Genes: Weevi_0432 or MetaCyc_GHXX_442_MONOMER
   KEGG R03197

10. Uroporphyrinogen I carboxy-lyase (MNXR5289_i), EC 4.1.1.37
   4 H(+) + uroporphyrinogen I <=> 4 CO(2) + coproporphyrinogen I  (intracellular)
   Genes: Weevi_0432 or MetaCyc_GHXX_442_MONOMER
   KEGG R04972

11. magnesium-protoporphyrin-IX 13-monomethyl ester,NADPH:oxygen oxidoreductase (hydroxylating) (MNXR51738_i), EC 1.14.13.81
   H2O + NADP(+) + 131-hydroxy-magnesium-protoporphyrin IX 13-monomethyl ester <=> H(+) + dioxygen + NADPH + magnesium-protoporphyrin IX 13-monomethyl ester  (intracellular)
   KEGG R06265

12. magnesium-protoporphyrin-IX 13-monomethyl ester,NADPH:oxygen oxidoreductase (hydroxylating) (MNXR37660_i), EC 1.14.13.81
   2 H2O + NADP(+) + 131-oxo-magnesium-protoporphyrin IX 13-monomethyl ester <=> H(+) + dioxygen + NADPH + 131-hydroxy-magnesium-protoporphyrin IX 13-monomethyl ester  (intracellular)
   KEGG R06266

13. magnesium-protoporphyrin-IX 13-monomethyl ester,NADPH:oxygen oxidoreductase (hydroxylating) (MNXR37661_i), EC 1.14.13.81
   2 H2O + NADP(+) + divinyl protochlorophyllide a <=> H(+) + dioxygen + NADPH + 131-oxo-magnesium-protoporphyrin IX 13-monomethyl ester  (intracellular)
   KEGG R06267

14. Hydroxymethylbilane hydro-lyase(cyclizing) (MNXR5287_i), EC 4.2.1.75
   H2O + uroporphyrinogen III(8-) <=> preuroporphyrinogen(8-)  (intracellular)
   Genes: Weevi_0431 or Weevi_1277
   KEGG R03165

15. porphobilinogen:(4-[2-carboxyethyl]-3-[carboxymethyl]pyrrol-2-yl)methyltransferase (hydrolysing) (MNXR2980_i), EC 2.5.1.61, 4.2.1.24, 4.3.1.8
   H2O + 4 porphobilinogen(1-) <=> 4 NH4(+) + preuroporphyrinogen(8-)  (intracellular)
   Genes: Weevi_0430
   KEGG R00084

16. 5-aminolevulinate hydro-lyase (adding 5-aminolevulinate and cyclizing; porphobilinogen-forming) (MNXR4380_i), EC 4.2.1.24
   H(+) + 2 H2O + porphobilinogen(1-) <=> 2 5-aminolevulinate  (intracellular)
   Genes: Weevi_2002 or MetaCyc_GHXX_2077_MONOMER
   KEGG R00036

17. (S)-4-Amino-5-oxopentanoate 4,5-aminomutase (MNXR2422_i), EC 5.4.3.8
   5-aminolevulinate <=> (S)-4-amino-5-oxopentanoic acid zwitterion  (intracellular)
   Genes: Weevi_1906 or MetaCyc_GHXX_1976_MONOMER
   KEGG R02272

18. L-glutamate-semialdehyde: NADP+ oxidoreductase(L-glutamyl-tRNA(Glu)-forming) (MNXR48203_i), EC 1.2.1.70
   H(+) + NADPH + L-glutamyl-tRNA(Glu) <=> (S)-4-amino-5-oxopentanoic acid zwitterion + NADP(+) + tRNA(Glu)  (intracellular)
   Genes: Weevi_0429 or MetaCyc_GHXX_439_MONOMER
   KEGG R04109

19. Chlorophyllide-a:NADP+ 7,8-oxidoreductase (MNXR38018_i), EC 1.3.1.33
   H(+) + NADPH + monovinyl protochlorophyllide a <=> NADP(+) + chlorophyllide a  (intracellular)
   KEGG R03845

20. ATP-dependent ferredoxin:protochlorophyllide-a 7,8-oxidoreductase (MNXR60060_i), EC 1.3.7.7
   reduced ferredoxin + 2 ATP + chlorophyllide a <=> oxidized ferredoxin + 2 ADP + 2 phosphate + monovinyl protochlorophyllide a  (intracellular)
   KEGG R06282

21. chlorophyllide-a:NADP+ oxidoreductase (MNXR38021_i), EC 1.3.1.33, 1.3.1.75
   H(+) + NADPH + divinyl protochlorophyllide a <=> NADP(+) + monovinyl protochlorophyllide a  (intracellular)
   KEGG R06896

22. L-glutamate:tRNA(Glu) ligase (AMP-forming) (MNXR48752_i), EC 6.1.1.17, 6.1.1.24
   ATP + L-glutamate + tRNA(Glu) <=> diphosphate(3-) + AMP + L-glutamyl-tRNA(Glu)  (intracellular)
   Genes: Weevi_0883 or MetaCyc_GHXX_914_MONOMER
   KEGG R05578

23. R05222 (MNXR356_i), EC 2.7.7.62
   H(+) + GTP + adenosylcobinamide phosphate(1-) <=> diphosphate(3-) + adenosylcobinamide-GDP  (intracellular)
   KEGG R05222

24. R05223 (MNXR496_i), EC 2.7.8.26
   H(+) + GMP(3-) + adenosylcobalamin <=> adenosylcobinamide-GDP + alpha-ribazole  (intracellular)
   Genes: Weevi_1970 or MetaCyc_GHXX_2045_MONOMER
   KEGG R05223

25. R04594 (MNXR4671_i), EC 3.1.3.73
   alpha-ribazole + phosphate <=> alpha-ribazole 5'-phosphate(2-) + H2O  (intracellular)
   Genes: Weevi_1971
   KEGG R04594

26. Nicotinate-nucleotide:dimethylbenzimidazole phospho-D-ribosyltransferase (MNXR3837_i), EC 2.4.2.21
   H(+) + alpha-ribazole 5'-phosphate(2-) + nicotinate <=> 5,6-dimethylbenzimidazole + nicotinate beta-D-ribonucleotide  (intracellular)
   Genes: Weevi_1969 or MetaCyc_GHXX_2044_MONOMER
   KEGG R04148

27. Precorrin 8X 11,12-methylmutase (MNXR32101_i), EC 5.4.1.2
   H(+) + precorrin-8X(7-) <=> hydrogenobyrinate  (intracellular)
   KEGG R05177

28. R05224 (MNXR36169_i), EC 6.3.5.9
   2 H2O + 2 ATP + 2 L-glutamine zwitterion + hydrogenobyrinate <=> 2 H(+) + 2 ADP + 2 L-glutamate + 2 phosphate + hydrogenobyrinate a,c-diamide  (intracellular)
   Genes: MetaCyc_GHXX_2173_MONOMER
   KEGG R05224

29. R05225 (MNXR36170_i), EC 6.3.5.10
   4 H(+) + 4 ADP + adenosylcobyrate + 4 L-glutamate + 4 phosphate <=> adenosylcob(III)yrinate a,c-diamide + 4 H2O + 4 ATP + 4 L-glutamine zwitterion  (intracellular)
   Genes: MetaCyc_GHXX_2173_MONOMER
   KEGG R05225

30. hydrogenobyrinic-acid-a,c-diamide:cobalt cobalt-ligase (ADP-forming) (MNXR55153_i), EC 6.6.1.2
   H2O + ATP + Co(2+) + hydrogenobyrinate a,c-diamide <=> 3 H(+) + ADP + phosphate + cob(II)yrinic acid a,c diamide(4-)  (intracellular)
   KEGG R05227

31. adenosylcobyric acid:(R)-1-aminopropan-2-yl phosphate ligase (MNXR469_i), EC 6.3.1.10
   H(+) + ADP + adenosylcobinamide phosphate(1-) + phosphate <=> (R)-1-ammoniopropan-2-yl phosphate(1-) + ATP + adenosylcobyrate  (intracellular)
   KEGG R06529

32. ATP:cob(I)alamin Co-beta-adenosyltransferase (MNXR39725_i), EC 2.5.1.17
   H(+) + ATP + cob(I)alamin <=> triphosphate(4-) + adenosylcobalamin  (intracellular)
   Genes: MetaCyc_GHXX_1897_MONOMER
   KEGG R01492

33. ATP:cobinamide Cobeta-adenosyltransferase (MNXR1053_i), EC 2.5.1.17
   H(+) + cob(I)inamide + ATP <=> triphosphate(4-) + adenosylcobinamide  (intracellular)
   Genes: MetaCyc_GHXX_1897_MONOMER
   KEGG R07268